Path2Models BMID000000142797: Inositol phosphate metabolism
Organism: Pectobacterium sp. (strain SCC3193)
13 reactions and 11 genes.
The model assigns no subsystems; reactions are grouped by the KEGG pathway of their KEGG reaction, so a group may be only a fragment of its pathway. Arrows are two-way because the pipeline did not curate directions.

1. D-glyceraldehyde-3-phosphate aldose-ketose-isomerase, EC 5.3.1.1
   glycerone phosphate <-> D-glyceraldehyde 3-phosphate  (intracellular)
   Genes: W5S_0172 or W5S_0880

2. 1D-myo-Inositol 3-phosphate phosphohydrolase, EC 3.1.3.25
   H2O + 1D-myo-inositol 3-phosphate(2-) <-> myo-inositol + phosphate  (intracellular)
   Genes: W5S_1151

3. myo-Inositol:NAD+ 2-oxidoreductase, EC 1.1.1.18
   H(+) + NADH(2-) + 2,4,6/3,5-pentahydroxycyclohexanone <-> myo-inositol + NAD(+)  (intracellular)
   Genes: W5S_0941 or W5S_2985

4. 1D-myo-Inositol 4-phosphate phosphohydrolase, EC 3.1.3.25
   H2O + 1D-myo-inositol 4-phosphate(2-) <-> myo-inositol + phosphate  (intracellular)
   Genes: W5S_1151

5. 1D-myo-Inositol 1-phosphate phosphohydrolase, EC 3.1.3.25
   H2O + 1D-myo-inositol 1-phosphate(2-) <-> myo-inositol + phosphate  (intracellular)
   Genes: W5S_1151

6. 3-Oxopropanoate:NAD+ oxidoreductase (decarboxylating, CoA-acetylating), EC 1.2.1.-, 1.2.1.18, 1.2.1.27
   CoA + 3-oxopropanoate + NAD(+) <-> NADH(2-) + CO(2) + acetyl-CoA(4-)  (intracellular)
   Genes: W5S_2987

7. 3-Oxopropanoate:NADP+ oxidoreductase (decarboxylating, CoA-acetylating), EC 1.2.1.-, 1.2.1.18
   CO(2) + acetyl-CoA(4-) + NADPH <-> CoA + 3-oxopropanoate + NADP(+)  (intracellular)
   Genes: W5S_2987

8. D-chiro-inositol:NAD+ oxidoreductase, EC 1.1.1.18, 1.1.1.n6
   H(+) + NADH(2-) + 2D-2,3,5/4,6-pentahydroxycyclohexanone <-> 1D-chiro-inositol + NAD(+)  (intracellular)
   Genes: W5S_0941 or W5S_2985

9. myo-inositol-hexakisphosphate 4-phosphohydrolase, EC 3.1.3.26, 3.1.3.62
   H2O + 1D-myo-inositol hexakisphosphate <-> 1D-myo-inositol 1,2,3,5,6-pentakisphosphate(10-) + phosphate  (intracellular)
   Genes: W5S_4347

10. 2,4,6/3,5-Pentahydroxycyclohexanone hydro-lyase, EC 4.2.1.44
   H(+) + 3D-3,5/4-trihydroxycyclohexane-1,2-dione + H2O <-> 2,4,6/3,5-pentahydroxycyclohexanone  (intracellular)
   Genes: W5S_2979

11. 3D-(3,5/4)-Trihydroxycyclohexane-1,2-dione acylhydrolase (decyclizing), EC 3.7.1.-, 3.7.1.n2
   H(+) + 3D-3,5/4-trihydroxycyclohexane-1,2-dione + H2O <-> H(+) + 5-deoxy-D-glucuronate  (intracellular)
   Genes: W5S_2986

12. 5-Deoxy-glucuranate isomerase, EC 5.3.1.-, 5.3.1.n1
   5-dehydro-2-deoxy-D-gluconate <-> 5-deoxy-D-glucuronate  (intracellular)
   Genes: W5S_2978

13. ATP:5-dehydro-2-deoxy-D-gluconate 6-phosphotransferase, EC 2.7.1.92
   H(+) + 6-phosphonato-5-dehydro-2-deoxy-D-gluconate(3-) + ADP <-> 5-dehydro-2-deoxy-D-gluconate + ATP  (intracellular)
   Genes: W5S_2980